iCBI665 (debolina27/UCYN-A-symbiosis-metabolic-modeling): Exchange and demand reactions
Organism: an organism or community that the file does not name
695 reactions.

Boundary reactions, extracellular, leaves the system: 1,2-Diacyl-sn-glycerol (dioctadec-9-12-dienoyl, n-C18:2)_e; O-Acetyl-L-serine; dGTP; tRNA containing N1-methylguanine; CDP-1,2-dioctadecanoylglycerol; ADPglucose; UDP-3-O-(beta-hydroxymyristoyl)-D-glucosamine; Sedoheptulose7-phosphate; 10-Formyl-THF-L-glutamate; Benzylpenicilloic acid; Hydroxypyruvate; 7,8-Dihydrobiopterin; Naringenin; 4-Methyl-5--2-phosphoethyl-thiazole; Xanthosine; D-Glucosamine1-phosphate; Phosphatidylglycerol (dioctadec-9-12-15-trienoyl, n-C18:3)_e; (R)-3-Hydroxydecanoyl-[acyl-carrier protein]; XMP; Phosphatidylglycerol (dioctadec-9-12-dienoyl, n-C18:2)_e; Isopentenyldiphosphate; Divinylprotochlorophyllide; Phenylpyruvate; Octadecenoyl-ACP; 5-Methyltetrahydropteroyltri-L-glutamate; 5-Methylcytosine; 1,2-dioctadec-11-enoyl-sn-glycerol 3-phosphate; Gln-tRNA(Gln); Plastoquinol-9; UDP-3-O-(beta-hydroxymyristoyl)-N-acetylglucosamine; 1,2-Diacyl-sn-glycerol dioctadec-11-enoyl; (R)-3-Hydroxybutanoyl-[acyl-carrier protein]; Cytosine; Digalactosyl-diacylglycerol(n-C16:1)_e; 3-Oxostearoyl-[acp]; BIOT; L-Aspartate4-semialdehyde; Inosine; TPP; 6-phospho-D-glucono-1-5-lactone; Biotinyl-5-AMP; Guanine; dTDPglucose; Uridine; Hexadecenoyl-ACP; AICAR; Octadecynoyl-CoA; dTDP-4-oxo-6-deoxy-D-glucose; 4-Phospho-L-aspartate; LacCer; Glycerate; Agmatine; 5-Formyltetrahydrofolate; Heptadecane; Zeaxanthin; L-Isoleucine; 1,2-Diacyl-3-beta-D-galactosyl-sn-glycerol (n-C16:1)_e; two linked disacharide pentapeptide and tetrapeptide murein units (uncrosslinked, middle of chain); UDP-N-acetylmuramoyl-L-alanyl-D-gamma-glutamyl-meso-2-6-diaminopimelate; 2,5-Diamino-6-(5'-phosphoribosylamino)-4-pyrimidineone; L-Leucine; tRNA(Ser); trans,trans,cis-Geranylgeranyl diphosphate; tRNA pseudouridine; D-Glucose; Geranyldiphosphate; 4-Hydroxy-benzylalcohol; Adenosylcobinamide-GDP; S-Dihydroorotate; Dihydrofolate; Digalactosyl-diacylglycerol(n-C18:0)_e; two disacharide linked murein units, tetrapeptide corsslinked tetrapeptide (A2pm->D-ala) (middle of chain); 1-deoxy-D-xylulose5-phosphate; Iso-C16:0 CoA; two disacharide linked murein units, pentapeptide corsslinked tripeptide (A2pm->A2pm) (middle of chain); hexadecanoyl-acp; Phosphatidylglycerol dihexadecanoyl; L-Threonine phosphate; Phosphopantetheine; CDP-1,2-dioctadec-11-enoylglycerol; Cobyrinate; FMN; 3-Hydroxystearoyl-[acp]; UDPglucuronate; Deoxyinosine; Heme; L-Lysyl-tRNA; Phosphatidylglycerophosphate dihexadec-9-enoyl; UDP-galactose; CO2; Glycerone; 5-Deoxyleucopelargonidin; 5-Aminolevulinate; N-Acetyl-beta-D-mannosaminyl-1,4-N-acetyl-D- glucosaminyldiphosphoundecaprenol; fa4; S-Adenosylmethioninamine; fa11; FADH2; Myristoyl-CoA; Protoporphyrin; octadecynoate; alpha-Ribazole; UMP; 2-Isopropylmalate; octanoate; tRNA queuine; deoxyribose-5-phosphate; Dolichyl phosphate D-mannose; Hydrogenobyrinate; strcoa; DAHP; Globoside; Uracil; 5'-Deoxyadenosine; trdox; Stearoyl-[acyl-carrier protein]; Octanoyl-ACP; UDP-glucose; D-mannose-6-phosphate; D-Glycero-D-manno-heptose7-phosphate; FMNH2; hemeO; ABEE; Penicillin G; Dihydrolipoamide_e; UTP; Pyruvate; 1-tetradecanoyl-sn-glycerol 3-phosphate; CTP; two disacharide linked murein units, tripeptide crosslinked tripeptide (A2pm->A2pm) (middle of chain); 3-Phosphonooxypyruvate; Iso-C16:1 CoA; N-Acetyl-D-glucosamine 6-phosphate; NADPH; Phosphoenolpyruvate; 6-Phospho-D-gluconate; Cadaverine; 1-hexadecanoyl-sn-glycerol 3-phosphate; Glycolaldehyde; 1,2-Diacyl-sn-glycerol dioctadecanoyl; 1-octadecanoyl-sn-glycerol 3-phosphate; L-Glutamate1-semialdehyde; Decanoyl-CoA; 2-Oxopropanal; NH3; UDP-N-acetylmuramoyl-L-alanine; Malonyl-acyl-carrierprotein-; tRNA(Ala); Phosphatidylglycerophosphate ditetradecanoyl; tRNA(Gly).
Boundary reactions, extracellular, leaves the system: 1,2-Diacyl-3-beta-D-galactosyl-sn-glycerol (n-C18:0)_e; 2-Oxobutyrate; GMP; Digalactosyl-diacylglycerol(n-C14)_e; 1,2-dihexadec-9-enoyl-sn-glycerol 3-phosphate; L-Amino acid; tetrahydrodipicolinate; 4-phosphopantothenate; 13(1)-Oxo-Mg-protoporphyrin IX 13-monomethyl ester; 4-Amino-2-methyl-5-diphosphomethylpyrimidine; Hexanoyl-ACP; D-fructose-1-phosphate; Reduced plastocyanin; tRNA uridine; 4-Hydroxy-2-oxoglutarate; PAN; Lycopene; Cobalt-precorrin 8; L-Tyrosyl-tRNA(Tyr); (2'S)-Deoxymyxol 2'-(2,4-di-O-methyl-alpha-L-fucoside); CDPparatose; 1,2-Diacyl-3-beta-D-galactosyl-sn-glycerol (n-C18:3)_e; L-Lysine; Lauroyl-CoA; GTP; Sepiapterin; Myristic acid; GSH; CDP; 1-octadec-9-12-dienoyl-sn-glycerol 3-phosphate_e; 1,2-dioctadec-9-12-15-trienoyl-sn-glycerol 3-phosphate_e; Sulfoquinovosyldiacylglycerol (n-C18:3)_e; two disacharide linked murein units, tripeptide crosslinked tetrapeptide (A2pm->D-ala) (middle of chain); Garbanzol; D-Lactate; Tetrahydrofolate; L-Aspartate; Dodecanoyl-ACP; 1-octadec-9-12-15-trienoyl-sn-glycerol 3-phosphate_e; dCTP; cis-3,4-Leucopelargonidin; Phosphatidylglycerol dihexadec-9-enoyl; Niacin; Phosphatidylglycerophosphate dihexadecanoyl; Iso-C17:0 CoA; 6-Lactoyl-5,6,7,8-tetrahydropterin; 1,2-ditetradecanoyl-sn-glycerol 3-phosphate; GA2; Phosphatidylglycerophosphate dioctadec-11-enoyl; CDP-4-dehydro-3,6-dideoxy-D-glucose; Myristoyl-ACP; 2-Succinyl-5-enolpyruvyl-6-hydroxy-3-cyclohexene-1-carboxylate; L-Tyrosine; Thiamine phosphate; UDP-N-acetylglucosamine; Succinylbenzoyl-CoA; (2E)-Hexadecenoyl-[acp]; UDP-6-sulfoquinovose; THF-L-glutamate; fa6coa; 7-8-Diaminononanoate; 3-Oxohexanoyl-[acp]; Phosphatidylglycerophosphate (dioctadec-9-12-dienoyl, n-C18:2)_e; 6-hydroxymethyl dihydropterin; N-Carbamoyl-L-aspartate; D-Alanine; Homocysteine; Dihydroneopterin phosphate; Cobalt-precorrin 6B; hexadecenoate; Penicilloic acid; Dihydrodipicolinate; dUTP; Vitamin K1; Chitobiose; zeta-Carotene; Phytyl diphosphate; Glyoxalate; p-hydroxyphenylpyruvate; Lipoamide_e; D-glucose-6-phosphate; L-Arginine; L-Alanyl-tRNA; Acetoacetyl-ACP; Solanesyl diphosphate; Pyridoxine phosphate; D-Glutamate; Isochorismate; NADP; Fatty acid (Iso-C17:1); CMP; CDP-4-dehydro-6-deoxy-D-glucose; Digalactosyl-diacylglycerol(n-C18:1)_e; L-Tryptophan; 2-C-methyl-D-erythritol2-4-cyclodiphosphate; CDP-1,2-dioctadec-9-12-dienoylglycerol_e; tRNA guanine; L-Prolyl-tRNA(Pro); n-acetylglutamyl-phosphate; 3-oxooctanoyl-acp; N-Acetyl-D-glucosamine1-phosphate; D-Glyceraldehyde; Apiforol; 3-Amino-2-oxopropyl phosphate; Hexanoyl-CoA; Undecaprenyl-diphospho-N-acetylmuramoyl--N-acetylglucosamine-L-ala-D-glu-meso-2-6-diaminopimeloyl-D-ala-D-ala; hemeA; 1,3-Bisphospho-D-glycerate; Ethylamine; (2E)-Dodecenoyl-[acp]; (2E)-Octadecenoyl-[acp]; Sulfoquinovosyldiacylglycerol (n-C18:1)_e; L-Alanine; dIDP; tRNA(Thr); NADH; D-Mannose1-phosphate; Leucodelphinidin; Anteiso-C17:0 CoA; two linked disacharide tripeptide murein units (uncrosslinked, middle of chain); beta-Tocopherol; tRNA(Leu); Adenosyl cobinamide phosphate; Sulfoquinovosyldiacylglycerol (n-C18:2)_e; tRNA(Arg); N-Acetylornithine; tRNA(Tyr); fa11coa; Undecaprenyl diphospho N-acetyl-glucosamine; Dimethylbenzimidazole; 2-methyl-6-solanyl-1,4-benzoquinone_e; CoproporphyrinogenIII; D-Erythrose4-phosphate; Deoxyguanosine; 3-oxotetradecanoyl-acp; 6-7-Dimethyl-8--1-D-ribityllumazine; 1,2-Diacyl-sn-glycerol dihexadec-9-enoyl; Cob(II)yrinate diamide; Fisetinin-3,4-diol; L-Cysteine; Dihydropteroate; Cobalt-precorrin 6; Protochlorophyllide; (R)-1-Aminopropan-2-yl phosphate; Palmitoyl-CoA; Dolichyl phosphate; Octanoyl-CoA; L-Asparagine; Homocitrate; O-Phospho-L-homoserine.
Boundary reactions, extracellular, leaves the system: ADP; (R)-2-Ethylmalate; Chorismate; beta-Cryptoxanthin; two linked disacharide pentapeptide murein units (uncrosslinked, middle of chain); beta-Pyrazol-1-ylalanine; Tetrahydropteroyltri-L-glutamate; Glyceraldehyde3-phosphate; Cobalt-precorrin 4; Triphosphate; Galactose; UDP; L-Methionyl-tRNA; SHCHC; GDP-L-fucose; fa12coa; Ornithine; alpha-Ribazole 5'-phosphate; Guanosine 5'-triphosphate,3'-diphosphate; Aromadendrin; Precorrin 3A; APS_e; L-Cysteinyl-tRNA(Cys); Vitamin E; D-3-Hydroxydodecanoyl-[acp]; trdrd; Precorrin 6B; 5-Amino-6--5-phosphoribitylaminouracil; tRNA(Phe); UDP-N-acetylmuramoyl-L-alanyl-D-glutamyl-6-carboxy-L-lysyl-D-alanyl- D-alanine; Iso-C14:0 CoA; two linked disacharide tetrapeptide and tripeptide murein units (uncrosslinked, middle of chain); Undecaprenyl-diphospho-N-acetylmuramoyl-L-alanyl-D-glutamyl-meso-2-6-diaminopimeloyl-D-alanyl-D-alanine; 5-O--1-Carboxyvinyl-3-phosphoshikimate; dUDP; 1,2-dihexadecanoyl-sn-glycerol 3-phosphate; D-Ribulose5-phosphate; L-Histidyl-tRNA(His); CDP-1,2-dihexadec-9-enoylglycerol; 3-Hydroxyechinenone; fa12; tetradecenoate; Supraene; Propionyl-CoA; gamma-Glutamylcysteine; L-Threonine; Phytofluene; Orotidylic acid; 2-Amino-3-oxo-4-phosphonooxybutyrate; (2E)-Decenoyl-[acp]; hexacosanoate; Adenosine; Hexacosanoyl-CoA; Deoxyuridine; 1,2-Diacyl-sn-glycerol dihexadecanoyl; Penam; FAD; Hexadecenoyl-CoA; Glycyl-tRNA(Gly); Trehalose 6-phosphate; L-Proline; Carboxylic acid; tRNA(Gln); tetracosanoate; L-Threonyl-tRNA(Thr); CDP-1,2-dihexadecanoylglycerol; dADP; fa1coa; Sulfoquinovosyldiacylglycerol (n-C16:1)_e; 5-Amino-6--5-phosphoribosylaminouracil; 1-hexadec-9-enoyl-sn-glycerol 3-phosphate; 2-C-methyl-D-erythritol4-phosphate; Eriodictyol; dTMP; Glycerol; QH2; 5-Dehydroquinate; Luteoforol; (2E)-Tetradecenoyl-[acp]; Asn-tRNA(Asn); Pseudouridine 5'-phosphate; 22-Hopanol; N-Acyl-L-amino acid; 3-phosphoshikimate; Sulfoquinovosyldiacylglycerol (n-C18:0)_e; 13(1)-Hydroxy-Mg-protoporphyrin IX 13-monomethyl ester; PRPP; Bactoprenyl diphosphate; 2-phospho-4--cytidine5-diphospho-2-C-methyl-D-erythritol; Pantoate; dGMP; N-Formyl-L-methionine; tRNA(Val); L-Isoleucyl-tRNA(Ile); Ferrocytochrome c6_e; D-fructose-1,6-bisphosphate; Nicotinate ribonucleotide; N-Ethylglycine; delta-Tocopherol; Cytidine; DMAPP; L-Aspartyl-tRNA(Asp); Phosphatidylglycerophosphate dioctadecanoyl; Decanoate; 2-Phospho-D-glycerate; GDP-mannose; GM3; Mg-protoporphyrin IX; 3-Phosphoglycerate; L-Histidine; D-Glucosamine phosphate; UDP-N-acetylmuramoyl-L-alanyl-D-glutamate; Glycogen; Pentadecane; Ampelopsin; Sulfoquinovosyldiacylglycerol (n-C16:0)_e; alpha-D-Galactosyl-diphosphoundecaprenol; 2-Hydroxyethyl-ThPP; UDP-N-acetyl-D-mannosamine; Phytoene; Oxaloacetate; Sarcosine; 1,2-Diacyl-3-beta-D-galactosyl-sn-glycerol (n-C14)_e; HMA; L-Glutamate; L-Valine; Acetyl-CoA; L-Serine; (2E)-Octenoyl-[acp]; Amylose; Bactoprenyl diphosphate; fa4coa; Diploptene; Fustin; 4-Phosphoerythronate; L-Glutamyl-tRNA-Glu; three disacharide linked murein units (pentapeptide crosslinked tetrapeptide (A2pm->D-ala) tetrapeptide corsslinked tetrapeptide (A2pm->D-ala)) (middle of chain); 1,2-dioctadec-9-12-dienoyl-sn-glycerol 3-phosphate_e; Lignoceroyl-CoA; Butyryl-ACP; Fatty acid (Iso-C16:1); 2-Acetamido-5-oxopentanoate; Co2+; Taxifolin; L-Phenylalanyl-tRNA(Phe); 4--1-D-Ribitylamino-5-aminouracil; Lipid X; 3-Dehydroshikimate; 4-(Phosphonooxy)-threonine; N-Acetylmannosamine 6-phosphate.
Boundary reactions, extracellular, leaves the system: ATP; octadecenoate; UDPMurAc(oyl-L-Ala-D-gamma-Glu-L-Lys-D-Ala-D-Ala); S-Acetyldihydrolipoamide_e; dAMP; L-Tryptophanyl-tRNA(Trp); tRNA(Lys); Phosphatidylglycerol ditetradecanoyl; Octadecanal; Glycerone-phosphate; 3-oxodecanoyl-acp; Iso-C17:1 CoA; Fatty acid (Anteiso-C17:1); H2; S-Adenosyl-L-methionine; two disacharide linked murein units, pentapeptide crosslinked tetrapeptide (A2pm->D-ala) (middle of chain); (2E)-Hexenoyl-[acp]; Formate; Glycine; TTP; 2-Amino-4-hydroxy-6-hydroxymethyl-7-8-dihydropteridinediphosphate; Glycerol-3-phosphate; fa3coa; dITP; Oxidized glutathione; Deoxycytidine; 2-Oxoglutarate; dTDP-4-oxo-L-rhamnose; UDP-2,3-bis(3-hydroxytetradecanoyl)glucosamine; Glucose-1-phosphate; D-3-Hydroxyhexanoyl-[acp]; L-Seryl-tRNA(Ser); ddca; Octadecenoyl-CoA; 7,8-Dihydroneopterin 3'-triphosphate; Pyrazole; Deoxyadenosine; 3-4-dihydroxy-2-butanone4-phosphate; Iminoaspartate; Precorrin 4; D-fructose-6-phosphate; Iso-C15:0 CoA; D-Ribose; dUMP; H+; UDP-N-acetylglucosamine enolpyruvate; Decanoyl-ACP; FAICAR; 1-Aminopropan-2-ol; N-Ribosylnicotinamide; ribose-5-phosphate; UDP-MurNAc; Glu-tRNA(Gln); tRNA(Ile); But-2-enoyl-[acyl-carrier protein]; tRNA(Trp); Chlorophyllide_e; Adenosyl cobinamide; Propionate; fa6; Shikimate; Citramalate; L-Homoserine; S-Adenosyl-homocysteine; 1-Hydroxy-2-methyl-2-butenyl 4-diphosphate; (R)-S-Lactoylglutathione; Hydroxymethylbilane; Ala-Ala; Phosphatidylglycerol dioctadecanoyl; Dihydroneopterin; dCDP; fa1; Prephytoene diphosphate; Undecaprenylphosphate; Resivit; Adenine; L-Leucyl-tRNA; Precorrin 5; L-Phenylalanine; tRNA(His); dTDP; 1,2-Diacyl-sn-glycerol ditetradecanoyl; Digalactosyl-diacylglycerol(n-C16)_e; 1-octadec-11-enoyl-sn-glycerol 3-phosphate; Cob(I)yrinate diamide; Precorrin 3B; Precorrin 6A; UDP-N-acetylmuramoyl-L-alanyl-D-glutamyl-L-lysine; (3R,2'S)-Myxol 2'-(2,4-di-O-methyl-alpha-L-fucoside); R-3-hydroxypalmitoyl-acyl-carrierprotein-; Adenosine 3-5-bisphosphate; Nicotinamide ribonucleotide; 3-phosphoadenylylsulfate; 4-Hydroxybenzoate; Cobalt-precorrin 5; Adenosyl cobyrinate diamide; three disacharide linked murein units (tetrapeptide crosslinked tetrapeptide (A2pm->D-ala) & tetrapeptide corsslinked tetrapeptide (A2pm->D-ala)) (middle of chain); L-Valyl-tRNA(Val); L-Glutamyl 5-phosphate; Hydrogenobyrinate diamide; Dethiobiotin; Quinolinate; Palmitate; ProtoporphyrinogenIX; 1-4-Dihydroxy-2-naphthoate; 3-Methyl-2-oxobutanoate; Hexanoate; Guanosine 3',5'-bis(diphosphate); Octadecynoyl-ACP; Plastoquinone A; Tetrahydrobiopterin; 1,2-Diacyl-3-beta-D-galactosyl-sn-glycerol (n-C18:2)_e; D-Xylulose5-phosphate; Geranylgeranyl diphosphate; Anteiso-C17:1 CoA; alpha-Linolenoyl-ACP; Nonaprenyl-4-hydroxybenzoate; Thyminose; tRNA containing N7-methylguanine; Oxidized ferredoxin_e; Deamido-NAD; UDP-N-acetylmuramoyl-L-alanyl-D-glutamyl-L-lysyl-D-alanyl-D-alanine; dGDP; Thymidine; GDP; 1,2-Diacyl-3-beta-D-galactosyl-sn-glycerol (n-C18:1)_e; L-Methionine; Reduced ferredoxin_e; meso-2,6-Diaminopimelate; 1,2-Diacyl-3-beta-D-galactosyl-sn-glycerol (n-C16)_e; L-Arginyl-tRNA; Digalactosyl-diacylglycerol(n-C18:3)_e; ocdca; Orotate; Acetyl-ACP; Tetradecenoyl-CoA; 3-oxododecanoyl-acp; Q; Neurosporene; UDP-N-acetylmuramoyl-L-alanyl-gamma-D-glutamyl-L-lysine; LL-2,6-Diaminopimelate; two linked disacharide pentapeptide and tripeptide murein units (uncrosslinked, middle of chain); Lipid A disaccharide; GM2; N-Acetyl-D-chondrosamine; Phosphatidylglycerol dioctadec-11-enoyl; Dephospho-CoA; Porphobilinogen; beta-Carotene; dTDP-rhamnose.
Boundary reactions, extracellular, leaves the system: tRNA(Asn); Demethylphylloquinone; Malonyl-CoA; 1,2-Diacyl-sn-glycerol (dioctadec-9-12-15-trienoyl, n-C18:3)_e; C15812; Sulfoquinovosyldiacylglycerol (n-C14:0)_e; GDP-4-dehydro-D-rhamnose; Ribose 1-phosphate; Base Q; Precorrin 2; 4--cytidine5-diphospho-2-C-methyl-D-erythritol; N-Acetyl-D-mannosamine; N-Acetyl-D-glucosamine; CoA; 5-10-Methenyltetrahydrofolate; dATP; IMP; 10-Formyltetrahydrofolate; Mg-Protoporphyrin IX 13-monomethyl ester; beta-Alanine; Carbamoylphosphate; Pyridoxal phosphate; 6-Pyruvoyltetrahydropterin; Acetate; C15811; (3Z)-Phycocyanobilin; CDP-1,2-dioctadec-9-12-15-trienoylglycerol_e; Farnesyldiphosphate; 5-10-Methylenetetrahydrofolate; Digalactosyl-diacylglycerol(n-C18:2)_e; Oxidized plastocyanin; H2O2; ACP; tRNA-Glu; Chlorophyll a; Acetaldehyde; Anteiso-C15:0 CoA; Asp-tRNA(Asn); fa3; Guanosine; 4-Hydroxy-L-glutamate; Ferricytochrome c6_e; tRNA(Asp); O-Acetyl-L-homoserine; 1,2-dioctadecanoyl-sn-glycerol 3-phosphate; S-aminomethyldihydrolipoamide; two linked disacharide tetrapeptide murein units (uncrosslinked, middle of chain); L-Glutamine; dCMP; cis-11-Hexdecenal_e; Trihexosylceramide; Precorrin 8; (R)-3-Hydroxyoctanoyl-[acyl-carrier protein]; Adenosylcobyric acid; tRNA(Met); Sirohydrochlorin; Riboflavin; 3-oxohexadecanoyl-acp; CDPtyvelose; Pyridoxamine phosphate; GABA; Phosphatidylglycerophosphate (dioctadec-9-12-15-trienoyl, n-C18:3)_e; CDP-1,2-ditetradecanoylglycerol; UroporphyrinogenIII; tRNA(Pro); Succinylbenzoate; Sedoheptulose 1,7-bisphosphate; AMP; CDP-glucose; gamma-Tocopherol; Methanamine; NAD; tRNA(Cys).
Boundary reactions, extracellular, both ways: H2CO3; Fe2+; fe3; Mg; Biliverdin; N2; Phosphate; Na+; Cu2+; Arsenite; H2O; Calomide; O2; H2S_e; Ca2+; Sulfite; K+; Ni2+; Photosystem 1 photon_e; Sulfate; PPi.
Boundary reactions, cytosol, both ways: S.